# Biosynthesis of cofactors - Dermatophilus congolensis
KEGG pathway dco01240
Organism: Dermatophilus congolensis (Prokaryotes > Bacteria > Actinomycetota > Dermatophilus)
The steps and any description are KEGG's general ones. This genome's genes are matched to them by orthology.
Class: Pathway map

Heme biosynthesis, bacteria, glutamyl-tRNA => coproporphyrin III => heme (module M00926, complete in this genome):
1. L-Glutamyl-tRNA(Glu) => (S)-4-Amino-5-oxopentanoate. L-Glutamyl-tRNA(Glu) + NADPH + H+ <=> (S)-4-Amino-5-oxopentanoate + tRNA(Glu) + NADP+ (R04109, EC 1.2.1.70). Catalysed by glutamyl-tRNA reductase: hemA (SAMEA4475696_0680).
2. (S)-4-Amino-5-oxopentanoate => 5-Aminolevulinate. 5-Aminolevulinate <=> (S)-4-Amino-5-oxopentanoate (R02272, EC 5.4.3.8). Catalysed by glutamate-1-semialdehyde 2,1-aminomutase: hemL2 (SAMEA4475696_0684).
3. 5-Aminolevulinate => Porphobilinogen. 2 5-Aminolevulinate <=> Porphobilinogen + 2 H2O (R00036, EC 4.2.1.24). Catalysed by porphobilinogen synthase: hemB (SAMEA4475696_0683).
4. Porphobilinogen => Hydroxymethylbilane. 4 Porphobilinogen + H2O <=> Hydroxymethylbilane + 4 Ammonia (R00084, EC 2.5.1.61). Catalysed by hydroxymethylbilane synthase: hemC (SAMEA4475696_0681).
5. Hydroxymethylbilane => Uroporphyrinogen III. Hydroxymethylbilane <=> Uroporphyrinogen III + H2O (R03165, EC 4.2.1.75). Catalysed by uroporphyrinogen-III synthase: SAMEA4475696_0682.
6. Uroporphyrinogen III => Coproporphyrinogen III. Uroporphyrinogen III <=> Coproporphyrinogen III + 4 CO2 (R03197, EC 4.1.1.37). Catalysed by uroporphyrinogen decarboxylase: hemE (SAMEA4475696_1612).
7. Coproporphyrinogen III => Coproporphyrin III. Coproporphyrinogen III + 3 Oxygen <=> Coproporphyrin III + 3 Hydrogen peroxide (R04178, EC 1.3.3.15). Catalysed by protoporphyrinogen/coproporphyrinogen III oxidase: hemY (SAMEA4475696_0733).
8. Coproporphyrin III => Fe-coproporphyrin III. Fe-coproporphyrin III + 2 H+ <=> Coproporphyrin III + Fe2+ (R11329, EC 4.99.1.9). Catalysed by protoporphyrin/coproporphyrin ferrochelatase: hemH (SAMEA4475696_1860).
9. Fe-coproporphyrin III => Heme. Fe-coproporphyrin III + 2 Hydrogen peroxide <=> Heme + 2 CO2 + 4 H2O (R11522, EC 1.3.98.5). Catalysed by hydrogen peroxide-dependent heme synthase: SAMEA4475696_1613.

Pyrimidine ribonucleotide biosynthesis, UMP => UDP/UTP,CDP/CTP (module M00052, complete in this genome):
1. UMP <=> UDP. ATP + UMP <=> ADP + UDP (R00158, EC 2.7.4.22). Catalysed by uridylate kinase: pyrH (SAMEA4475696_1094).
2. UDP <=> UTP. ATP + UDP <=> ADP + UTP (R00156, EC 2.7.4.6). Catalysed by nucleoside-diphosphate kinase: ndk (SAMEA4475696_1427).
3. UTP => CTP. ATP + UTP + Ammonia <=> ADP + Orthophosphate + CTP (R00571, EC 6.3.4.2). Catalysed by CTP synthase: pyrG (SAMEA4475696_1213). Alternatively: ATP + UTP + L-Glutamine + H2O <=> ADP + Orthophosphate + CTP + L-Glutamate (R00573, EC 6.3.4.2). Catalysed by CTP synthase: pyrG.
4. CTP <=> CDP. ATP + CDP <=> ADP + CTP (R00570, EC 2.7.4.6). Catalysed by nucleoside-diphosphate kinase: ndk.

Coenzyme A biosynthesis, pantothenate => CoA (module M00120, complete in this genome):
1. Pantothenate => D-4'-Phosphopantothenate. ATP + Pantothenate <=> ADP + D-4'-Phosphopantothenate (R03018, EC 2.7.1.33). Catalysed by type I pantothenate kinase: coaA (SAMEA4475696_2146).
2. D-4'-Phosphopantothenate => (R)-4'-Phosphopantothenoyl-L-cysteine. CTP + D-4'-Phosphopantothenate + L-Cysteine <=> CMP + Diphosphate + (R)-4'-Phosphopantothenoyl-L-cysteine (R04231, EC 6.3.2.5). Catalysed by phosphopantothenoylcysteine decarboxylase / phosphopantothenate---cysteine ligase: coaBC (SAMEA4475696_1269).
3. (R)-4'-Phosphopantothenoyl-L-cysteine => Pantetheine 4'-phosphate. (R)-4'-Phosphopantothenoyl-L-cysteine <=> Pantetheine 4'-phosphate + CO2 (R03269, EC 4.1.1.36). Catalysed by phosphopantothenoylcysteine decarboxylase / phosphopantothenate---cysteine ligase: coaBC.
4. Pantetheine 4'-phosphate => Dephospho-CoA. ATP + Pantetheine 4'-phosphate <=> Diphosphate + Dephospho-CoA (R03035, EC 2.7.7.3). Catalysed by pantetheine-phosphate adenylyltransferase: coaD (SAMEA4475696_1055).
5. Dephospho-CoA => CoA. ATP + Dephospho-CoA <=> ADP + CoA (R00130, EC 2.7.1.24). Catalysed by dephospho-CoA kinase: coaE (SAMEA4475696_1804).

Biotin biosynthesis, pimeloyl-ACP/CoA => biotin (module M00123, complete in this genome):
1. Pimeloyl-[acyl-carrier protein] => 8-Amino-7-oxononanoate. Pimeloyl-[acyl-carrier protein] + L-Alanine <=> 8-Amino-7-oxononanoate + Acyl-carrier protein + CO2 (R10124, EC 2.3.1.47). Catalysed by 8-amino-7-oxononanoate synthase: bioF (SAMEA4475696_1719).
2. New starting compound: Pimeloyl-CoA => 8-Amino-7-oxononanoate. Pimeloyl-CoA + L-Alanine <=> 8-Amino-7-oxononanoate + CoA + CO2 (R03210, EC 2.3.1.47). Catalysed by 8-amino-7-oxononanoate synthase: bioF.
3. 8-Amino-7-oxononanoate => 7,8-Diaminononanoate. S-Adenosyl-L-methionine + 8-Amino-7-oxononanoate <=> S-Adenosyl-4-methylthio-2-oxobutanoate + 7,8-Diaminononanoate (R03231, EC 2.6.1.62). Catalysed by adenosylmethionine---8-amino-7-oxononanoate aminotransferase: bioA (SAMEA4475696_1718).
4. 7,8-Diaminononanoate => Dethiobiotin. ATP + 7,8-Diaminononanoate + CO2 <=> ADP + Orthophosphate + Dethiobiotin (R03182, EC 6.3.3.3). Catalysed by dethiobiotin synthetase: bioD (SAMEA4475696_1721).
5. Dethiobiotin => Biotin. Dethiobiotin + Sulfur donor + 2 S-Adenosyl-L-methionine + 2 e- + 2 H+ <=> Biotin + 2 L-Methionine + 2 5'-Deoxyadenosine (R01078, EC 2.8.1.6). Catalysed by biotin synthase: bioB (SAMEA4475696_1717).

Adenine ribonucleotide biosynthesis, IMP => ADP,ATP (module M00049, complete in this genome):
1. IMP => N6-(1,2-Dicarboxyethyl)-AMP. GTP + IMP + L-Aspartate <=> GDP + Orthophosphate + N6-(1,2-Dicarboxyethyl)-AMP (R01135, EC 6.3.4.4). Catalysed by adenylosuccinate synthase: purA (SAMEA4475696_2372).
2. N6-(1,2-Dicarboxyethyl)-AMP => AMP. N6-(1,2-Dicarboxyethyl)-AMP <=> Fumarate + AMP (R01083, EC 4.3.2.2). Catalysed by adenylosuccinate lyase: purB (SAMEA4475696_0158).
3. AMP => ADP. ATP + AMP <=> 2 ADP (R00127, EC 2.7.4.3). Catalysed by adenylate kinase: adk (SAMEA4475696_2045).
4. ADP => ATP. ATP + NDP <=> ADP + Nucleoside triphosphate (R00331, EC 2.7.4.6). Catalysed by nucleoside-diphosphate kinase: ndk.

C1-unit interconversion, prokaryotes (module M00140, complete in this genome):
1. Tetrahydrofolate => 5,10-Methylenetetrahydrofolate. 5,10-Methylenetetrahydrofolate + Glycine + H2O <=> Tetrahydrofolate + L-Serine (R00945, EC 2.1.2.1). Catalysed by glycine hydroxymethyltransferase: glyA (SAMEA4475696_1013).
2. 5,10-Methylenetetrahydrofolate <=> 5,10-Methenyltetrahydrofolate. 5,10-Methylenetetrahydrofolate + NADP+ <=> 5,10-Methenyltetrahydrofolate + NADPH (R01220, EC 1.5.1.5). Catalysed by methylenetetrahydrofolate dehydrogenase (NADP+) / methenyltetrahydrofolate cyclohydrolase: folD (SAMEA4475696_0757).
3. 5,10-Methenyltetrahydrofolate <=> 10-Formyltetrahydrofolate. 5,10-Methenyltetrahydrofolate + H2O <=> 10-Formyltetrahydrofolate + H+ (R01655, EC 3.5.4.9). Catalysed by methylenetetrahydrofolate dehydrogenase (NADP+) / methenyltetrahydrofolate cyclohydrolase: folD.
4. 10-Formyltetrahydrofolate => Tetrahydrofolate. Tetrahydrofolate + Formate + ATP <=> ADP + Orthophosphate + 10-Formyltetrahydrofolate (R00943, EC 6.3.4.3). Catalysed by formate--tetrahydrofolate ligase: fhs (SAMEA4475696_1220).

Lipoic acid biosynthesis, plants and bacteria, octanoyl-ACP => dihydrolipoyl-E2/H (module M00881, complete in this genome):
1. Octanoyl-[acp] => [Lipoyl-carrier protein E2]-N6-octanoyl-L-lysine. Octanoyl-[acp] + Lipoyl-carrier protein E2 <=> [Lipoyl-carrier protein E2]-N6-octanoyl-L-lysine + Acyl-carrier protein (R12427, EC 2.3.1.181). Catalysed by lipoyl(octanoyl) transferase: lipB (SAMEA4475696_1835).
2. [Lipoyl-carrier protein E2]-N6-octanoyl-L-lysine => Enzyme N6-(dihydrolipoyl)lysine. [Lipoyl-carrier protein E2]-N6-octanoyl-L-lysine + [Fe-S] cluster scaffold protein carrying a [4Fe-4S]2+ cluster + 2 S-Adenosyl-L-methionine + 2 Reduced [2Fe-2S] ferredoxin + 8 H+ <=> Enzyme N6-(dihydrolipoyl)lysine + [Fe-S] cluster scaffold protein + 2 Hydrogen sulfide + 4 Fe2+ + 2 L-Methionine + 2 5'-Deoxyadenosine + 2 Oxidized [2Fe-2S] ferredoxin (R12423, EC 2.8.1.8). Catalysed by lipoyl synthase: lipA (SAMEA4475696_1836).
3. From the substrate of step 1: Octanoyl-[acp] => [Glycine cleavage system H]-N6-octanoyl-L-lysine. Octanoyl-[acp] + Glycine cleavage system H <=> [Glycine cleavage system H]-N6-octanoyl-L-lysine + Acyl-carrier protein (R12428, EC 2.3.1.181). Catalysed by lipoyl(octanoyl) transferase: lipB.
4. [Glycine cleavage system H]-N6-octanoyl-L-lysine => Dihydrolipoylprotein. [Glycine cleavage system H]-N6-octanoyl-L-lysine + [Fe-S] cluster scaffold protein carrying a [4Fe-4S]2+ cluster + 2 S-Adenosyl-L-methionine + 2 Reduced [2Fe-2S] ferredoxin + 8 H+ <=> Dihydrolipoylprotein + [Fe-S] cluster scaffold protein + 2 Hydrogen sulfide + 4 Fe2+ + 2 L-Methionine + 2 5'-Deoxyadenosine + 2 Oxidized [2Fe-2S] ferredoxin (R12424, EC 2.8.1.8). Catalysed by lipoyl synthase: lipA.

Cobalamin biosynthesis, aerobic, uroporphyrinogen III => precorrin 2 => cobyrinate a,c-diamide (module M00925, partly present):
1. Uroporphyrinogen III => Precorrin 2. 2 S-Adenosyl-L-methionine + Uroporphyrinogen III <=> 2 S-Adenosyl-L-homocysteine + Precorrin 2 (R03194, EC 2.1.1.107). Catalysed by uroporphyrin-III C-methyltransferase: cysG (SAMEA4475696_0518).
2. Precorrin 2 => Precorrin 3A. S-Adenosyl-L-methionine + Precorrin 2 <=> S-Adenosyl-L-homocysteine + Precorrin 3A + H+ (R03948, EC 2.1.1.130). Catalysed by precorrin-2 C20-methyltransferase / precorrin-3B C17-methyltransferase: cobI (SAMEA4475696_1935).
3. Precorrin 3A => Precorrin 3B. Precorrin 3A + Oxygen + NADH + H+ <=> Precorrin 3B + NAD+ + H2O (R05217, EC 1.14.13.83). Catalysed by precorrin-3B synthase: SAMEA4475696_1933.
4. Precorrin 3B => Precorrin 4. S-Adenosyl-L-methionine + Precorrin 3B <=> S-Adenosyl-L-homocysteine + Precorrin 4 (R05180, EC 2.1.1.131). Catalysed by precorrin-2 C20-methyltransferase / precorrin-3B C17-methyltransferase: cobI.
5. Precorrin 4 => Precorrin 5. S-Adenosyl-L-methionine + Precorrin 4 <=> S-Adenosyl-L-homocysteine + Precorrin 5 (R05181, EC 2.1.1.133). Catalysed by precorrin-4/cobalt-precorrin-4 C11-methyltransferase: cobM (SAMEA4475696_1936).
6. Precorrin 5 => Precorrin 6X. Precorrin 6X + Acetate + S-Adenosyl-L-homocysteine <=> Precorrin 5 + S-Adenosyl-L-methionine + H2O (R05219, EC 2.1.1.152). Catalysed by precorrin-6A synthase: SAMEA4475696_0909.
7. Precorrin 6X => Precorrin 6Y. Precorrin 6Y + NADP+ <=> Precorrin 6X + NADPH + H+ (R05150, EC 1.3.1.54). Catalysed by precorrin-6A/cobalt-precorrin-6A reductase: cobK (SAMEA4475696_1937).
8. Precorrin 6Y => Precorrin 8X. 2 S-Adenosyl-L-methionine + Precorrin 6Y <=> 2 S-Adenosyl-L-homocysteine + Precorrin 8X + CO2 (R05149, EC 2.1.1.132). Catalysed by precorrin-6B C5,15-methyltransferase / cobalt-precorrin-6B C5,C15-methyltransferase: cobL (SAMEA4475696_1938).
9. Precorrin 8X <=> Hydrogenobyrinate (R05177, EC 5.4.99.61). Catalysed by precorrin-8X/cobalt-precorrin-8 methylmutase: cobH (SAMEA4475696_1934).
10. Hydrogenobyrinate => Hydrogenobyrinate a,c diamide. Hydrogenobyrinate + 2 L-Glutamine + 2 ATP + 2 H2O <=> Hydrogenobyrinate a,c diamide + 2 Orthophosphate + 2 L-Glutamate + 2 ADP (R05224, EC 6.3.5.9). Catalysed by cobyrinic acid a,c-diamide synthase: cobB (SAMEA4475696_1930).
11. Hydrogenobyrinate a,c diamide => Cob(II)yrinate a,c diamide. Hydrogenobyrinate a,c diamide + Cobalt ion + ATP + H2O <=> Cob(II)yrinate a,c diamide + Orthophosphate + ADP + H+ (R05227, EC 6.6.1.2). Catalysed by cobaltochelatase CobN: cobN (SAMEA4475696_0359).

Heme biosynthesis, plants and bacteria, glutamate => heme (module M00121, partly present):
1. L-Glutamate => L-Glutamyl-tRNA(Glu). tRNA(Glu) + L-Glutamate + ATP <=> L-Glutamyl-tRNA(Glu) + Diphosphate + AMP (R05578, EC 6.1.1.17). Catalysed by glutamyl-tRNA synthetase: gltX (SAMEA4475696_1028).
2. L-Glutamyl-tRNA(Glu) => (S)-4-Amino-5-oxopentanoate. Reaction R04109 (hemA), as in step 1 of module M00926.
3. (S)-4-Amino-5-oxopentanoate => 5-Aminolevulinate. Reaction R02272 (hemL2), as in step 2 of module M00926.
4. 5-Aminolevulinate => Porphobilinogen. Reaction R00036 (hemB), as in step 3 of module M00926.
5. Porphobilinogen => Hydroxymethylbilane. Reaction R00084 (hemC), as in step 4 of module M00926.
6. Hydroxymethylbilane => Uroporphyrinogen III. Reaction R03165 (SAMEA4475696_0682), as in step 5 of module M00926.
7. Uroporphyrinogen III => Coproporphyrinogen III. Reaction R03197 (hemE), as in step 6 of module M00926.
8. Coproporphyrinogen III => Protoporphyrinogen IX. Reaction R03220 or R06895. No gene is listed for this step.
9. Protoporphyrinogen IX => Protoporphyrin. Protoporphyrinogen IX + 3 Oxygen <=> Protoporphyrin + 3 Hydrogen peroxide (R03222, EC 1.3.3.4). Catalysed by protoporphyrinogen/coproporphyrinogen III oxidase: hemY.
10. Protoporphyrin => Heme. Protoporphyrin + Fe2+ <=> Heme + 2 H+ (R00310, EC 4.98.1.1). Catalysed by protoporphyrin/coproporphyrin ferrochelatase: hemH.

Cobalamin biosynthesis, cobyrinate a,c-diamide => cobalamin (module M00122, partly present):
1. Cob(II)yrinate a,c diamide => Adenosyl cobyrinate a,c diamide. 2 ATP + 2 Cob(II)yrinate a,c diamide + [Reduced NADPH---hemoprotein reductase] <=> 2 Triphosphate + 2 Adenosyl cobyrinate a,c diamide + [Oxidized NADPH---hemoprotein reductase] (R12184, EC 2.5.1.17). Catalysed by cob(I)alamin adenosyltransferase: SAMEA4475696_0972; cob(I)alamin adenosyltransferase: cobO (SAMEA4475696_1931).
2. Adenosyl cobyrinate a,c diamide => Adenosyl cobyrinate hexaamide. Adenosyl cobyrinate a,c diamide + 4 L-Glutamine + 4 ATP + 4 H2O <=> Adenosyl cobyrinate hexaamide + 4 L-Glutamate + 4 Orthophosphate + 4 ADP (R05225, EC 6.3.5.10). Catalysed by adenosylcobyric acid synthase: cobQ (SAMEA4475696_1826).
3. Adenosyl cobyrinate hexaamide => Adenosyl cobinamide. ATP + Adenosyl cobyrinate hexaamide + (R)-1-Aminopropan-2-ol <=> ADP + Orthophosphate + Adenosyl cobinamide (R07302, EC 6.3.1.10). Catalysed by adenosylcobinamide-phosphate synthase: SAMEA4475696_1827.
4. Adenosyl cobinamide => Adenosyl cobinamide phosphate. Adenosyl cobinamide + ATP <=> Adenosyl cobinamide phosphate + ADP (R05221, EC 2.7.1.156). Catalysed by adenosylcobinamide kinase / adenosylcobinamide-phosphate guanylyltransferase: cobU (SAMEA4475696_1828). Alternatively: Adenosyl cobinamide + GTP <=> Adenosyl cobinamide phosphate + GDP (R06558, EC 2.7.1.156). Catalysed by adenosylcobinamide kinase / adenosylcobinamide-phosphate guanylyltransferase: cobU.
  Alternative to steps 3-4: Adenosyl cobyrinate hexaamide => Adenosyl cobinamide phosphate. Adenosyl cobyrinate hexaamide + D-1-Aminopropan-2-ol O-phosphate + ATP <=> Adenosyl cobinamide phosphate + ADP + Orthophosphate (R06529, EC 6.3.1.10). Catalysed by adenosylcobinamide-phosphate synthase: SAMEA4475696_1827.
5. Adenosyl cobinamide phosphate => Adenosine-GDP-cobinamide. Adenosyl cobinamide phosphate + GTP <=> Adenosine-GDP-cobinamide + Diphosphate (R05222, EC 2.7.7.62). Catalysed by adenosylcobinamide kinase / adenosylcobinamide-phosphate guanylyltransferase: cobU.
6. New starting compound: Dimethylbenzimidazole => N1-(5-Phospho-alpha-D-ribosyl)-5,6-dimethylbenzimidazole. Reaction R04148. No gene is listed for this step.
7. N1-(5-Phospho-alpha-D-ribosyl)-5,6-dimethylbenzimidazole => alpha-Ribazole. N1-(5-Phospho-alpha-D-ribosyl)-5,6-dimethylbenzimidazole + H2O <=> alpha-Ribazole + Orthophosphate (R04594, EC 3.1.3.73). Catalysed by alpha-ribazole phosphatase: SAMEA4475696_1562.
8. Adenosine-GDP-cobinamide + alpha-Ribazole => Cobamide coenzyme. Cobamide coenzyme + GMP <=> Adenosine-GDP-cobinamide + alpha-Ribazole (R05223, EC 2.7.8.26). Catalysed by adenosylcobinamide-GDP ribazoletransferase: SAMEA4475696_1829.

Riboflavin biosynthesis, plants and bacteria, GTP => riboflavin/FMN/FAD (module M00125, partly present):
1. GTP => 2,5-Diamino-6-(5-phospho-D-ribosylamino)pyrimidin-4(3H)-one. GTP + 4 H2O <=> Formate + 2,5-Diamino-6-(5-phospho-D-ribosylamino)pyrimidin-4(3H)-one + 2 Orthophosphate (R00425, EC 3.5.4.25). Catalysed by 3,4-dihydroxy 2-butanone 4-phosphate synthase / GTP cyclohydrolase II: ribBA (SAMEA4475696_1279).
2. 2,5-Diamino-6-(5-phospho-D-ribosylamino)pyrimidin-4(3H)-one => 5-Amino-6-(5'-phosphoribosylamino)uracil. 2,5-Diamino-6-(5-phospho-D-ribosylamino)pyrimidin-4(3H)-one + H2O <=> 5-Amino-6-(5'-phosphoribosylamino)uracil + Ammonia (R03459, EC 3.5.4.26). Catalysed by diaminohydroxyphosphoribosylaminopyrimidine deaminase / 5-amino-6-(5-phosphoribosylamino)uracil reductase: ribD (SAMEA4475696_1277).
3. 5-Amino-6-(5'-phosphoribosylamino)uracil => 5-Amino-6-(5'-phospho-D-ribitylamino)uracil. 5-Amino-6-(5'-phospho-D-ribitylamino)uracil + NADP+ <=> 5-Amino-6-(5'-phosphoribosylamino)uracil + NADPH + H+ (R03458, EC 1.1.1.193). Catalysed by diaminohydroxyphosphoribosylaminopyrimidine deaminase / 5-amino-6-(5-phosphoribosylamino)uracil reductase: ribD.
4. 5-Amino-6-(5'-phospho-D-ribitylamino)uracil => 5-Amino-6-(1-D-ribitylamino)uracil. Reaction R07280. No gene is listed for this step.
5. New starting compound: D-Ribulose 5-phosphate => L-3,4-Dihydroxybutan-2-one 4-phosphate. D-Ribulose 5-phosphate <=> L-3,4-Dihydroxybutan-2-one 4-phosphate + Formate (R07281, EC 4.1.99.12). Catalysed by 3,4-dihydroxy 2-butanone 4-phosphate synthase / GTP cyclohydrolase II: ribBA.
6. 5-Amino-6-(1-D-ribitylamino)uracil + L-3,4-Dihydroxybutan-2-one 4-phosphate => 6,7-Dimethyl-8-(D-ribityl)lumazine. 5-Amino-6-(1-D-ribitylamino)uracil + L-3,4-Dihydroxybutan-2-one 4-phosphate <=> 6,7-Dimethyl-8-(D-ribityl)lumazine + 2 H2O + Orthophosphate (R04457, EC 2.5.1.78). Catalysed by 6,7-dimethyl-8-ribityllumazine synthase: ribH (SAMEA4475696_1280).
7. 6,7-Dimethyl-8-(D-ribityl)lumazine => Riboflavin. 2 6,7-Dimethyl-8-(D-ribityl)lumazine <=> Riboflavin + 5-Amino-6-(1-D-ribitylamino)uracil (R00066, EC 2.5.1.9). Catalysed by riboflavin synthase: ribE (SAMEA4475696_1278).
8. Riboflavin => FMN. ATP + Riboflavin <=> ADP + FMN (R00549, EC 2.7.1.26). Catalysed by riboflavin kinase / FMN adenylyltransferase: ribF (SAMEA4475696_1137).
9. FMN => FAD. ATP + FMN <=> Diphosphate + FAD (R00161, EC 2.7.7.2). Catalysed by riboflavin kinase / FMN adenylyltransferase: ribF.

Menaquinone biosynthesis, chorismate (+ polyprenyl-PP) => menaquinol (module M00116, partly present):
1. Chorismate <=> Isochorismate (R01717, EC 5.4.4.2). Catalysed by menaquinone-specific isochorismate synthase: dhbC (SAMEA4475696_2135).
2. Isochorismate => 2-Succinyl-5-enolpyruvyl-6-hydroxy-3-cyclohexene-1-carboxylate. Isochorismate + 2-Oxoglutarate <=> 2-Succinyl-5-enolpyruvyl-6-hydroxy-3-cyclohexene-1-carboxylate + CO2 (R08165, EC 2.2.1.9). Catalysed by 2-succinyl-5-enolpyruvyl-6-hydroxy-3-cyclohexene-1-carboxylate synthase: menD (SAMEA4475696_2136).
3. 2-Succinyl-5-enolpyruvyl-6-hydroxy-3-cyclohexene-1-carboxylate => (1R,6R)-6-Hydroxy-2-succinylcyclohexa-2,4-diene-1-carboxylate. Reaction R08166. No gene is listed for this step.
4. (1R,6R)-6-Hydroxy-2-succinylcyclohexa-2,4-diene-1-carboxylate => 2-Succinylbenzoate. 2-Succinylbenzoate + H2O <=> (1R,6R)-6-Hydroxy-2-succinylcyclohexa-2,4-diene-1-carboxylate (R04031, EC 4.2.1.113). Catalysed by o-succinylbenzoate synthase: ykfB (SAMEA4475696_0700).
5. 2-Succinylbenzoate => 2-Succinylbenzoyl-CoA. ATP + 2-Succinylbenzoate + CoA <=> AMP + Diphosphate + 2-Succinylbenzoyl-CoA (R04030, EC 6.2.1.26). Catalysed by o-succinylbenzoate---CoA ligase: menE (SAMEA4475696_0693).
6. 2-Succinylbenzoyl-CoA => 1,4-Dihydroxy-2-naphthoyl-CoA. 2-Succinylbenzoyl-CoA <=> 1,4-Dihydroxy-2-naphthoyl-CoA + H2O (R07263, EC 4.1.3.36). Catalysed by naphthoate synthase: menB (SAMEA4475696_0696).
7. 1,4-Dihydroxy-2-naphthoyl-CoA => 1,4-Dihydroxy-2-naphthoate. Reaction R07262. No gene is listed for this step.
8. 1,4-Dihydroxy-2-naphthoate + all-trans-Polyprenyl diphosphate => Demethylmenaquinol. all-trans-Polyprenyl diphosphate + 1,4-Dihydroxy-2-naphthoate <=> Demethylmenaquinol + Diphosphate + CO2 (R10757, EC 2.5.1.74). Catalysed by 1,4-dihydroxy-2-naphthoate polyprenyltransferase: menA (SAMEA4475696_0691).
9. Demethylmenaquinol => Menaquinol. Demethylmenaquinol + S-Adenosyl-L-methionine <=> Menaquinol + S-Adenosyl-L-homocysteine (R09736, EC 2.1.1.163). Catalysed by demethylmenaquinone methyltransferase / 2-methoxy-6-polyprenyl-1,4-benzoquinol methylase: ubiE (SAMEA4475696_2134).

De novo pyrimidine biosynthesis, glutamine (+ PRPP) => UMP (module M00051, partly present):
1. L-Glutamine => Carbamoyl phosphate. 2 ATP + L-Glutamine + HCO3- + H2O <=> 2 ADP + Orthophosphate + L-Glutamate + Carbamoyl phosphate (R00575, EC 6.3.5.5). Catalysed by carbamoyl-phosphate synthase large subunit: carB (SAMEA4475696_1261); carbamoyl-phosphate synthase small subunit: carA (SAMEA4475696_1260).
2. Carbamoyl phosphate => N-Carbamoyl-L-aspartate. Carbamoyl phosphate + L-Aspartate <=> Orthophosphate + N-Carbamoyl-L-aspartate (R01397, EC 2.1.3.2). Catalysed by aspartate carbamoyltransferase catalytic subunit: pyrB (SAMEA4475696_1258).
3. N-Carbamoyl-L-aspartate => (S)-Dihydroorotate. (S)-Dihydroorotate + H2O <=> N-Carbamoyl-L-aspartate (R01993, EC 3.5.2.3). Catalysed by dihydroorotase: pyrC (SAMEA4475696_1259).
4. (S)-Dihydroorotate => Orotate. (S)-Dihydroorotate + NAD+ <=> Orotate + H+ + NADH (R01869, EC 1.3.1.14). Catalysed by dihydroorotate dehydrogenase electron transfer subunit: pyrK (SAMEA4475696_1262); dihydroorotate dehydrogenase (NAD+) catalytic subunit: pyrD (SAMEA4475696_1263).
5. Orotate + 5-Phospho-alpha-D-ribose 1-diphosphate => Orotidine 5'-phosphate. Orotidine 5'-phosphate + Diphosphate <=> Orotate + 5-Phospho-alpha-D-ribose 1-diphosphate (R01870, EC 2.4.2.10). Catalysed by orotate phosphoribosyltransferase: pyrE (SAMEA4475696_2377).
6. Orotidine 5'-phosphate => UMP. Orotidine 5'-phosphate <=> UMP + CO2 (R00965, EC 4.1.1.23). Catalysed by orotidine-5'-phosphate decarboxylase: SAMEA4475696_1264.

Molybdenum cofactor biosynthesis, GTP => molybdenum cofactor (module M00880, partly present):
1. GTP => (8S)-3',8-Cyclo-7,8-dihydroguanosine 5'-triphosphate. GTP + S-Adenosyl-L-methionine + Reduced acceptor <=> (8S)-3',8-Cyclo-7,8-dihydroguanosine 5'-triphosphate + 5'-Deoxyadenosine + L-Methionine + Acceptor (R09394, EC 4.1.99.22). Catalysed by GTP 3',8-cyclase: moaA (SAMEA4475696_1751).
2. (8S)-3',8-Cyclo-7,8-dihydroguanosine 5'-triphosphate => Precursor Z. (8S)-3',8-Cyclo-7,8-dihydroguanosine 5'-triphosphate + H2O <=> Precursor Z + Diphosphate (R11372, EC 4.6.1.17). Catalysed by cyclic pyranopterin monophosphate synthase: moaC (SAMEA4475696_2221).
3. Precursor Z => Molybdopterin. Precursor Z + 2 Thiocarboxy-[sulfur-carrier protein] <=> Molybdopterin + 2 Sulfur-carrier protein (R09395, EC 2.8.1.12). Catalysed by molybdopterin synthase catalytic subunit: moaE1 (SAMEA4475696_1965).
4. Molybdopterin => Adenylated molybdopterin. Reaction R09726. No gene is listed for this step.
5. Adenylated molybdopterin => Molybdoenzyme molybdenum cofactor. Adenylated molybdopterin + Molybdate <=> Molybdoenzyme molybdenum cofactor + AMP + H2O (R09735, EC 2.10.1.1). Catalysed by molybdopterin molybdotransferase: moeA (SAMEA4475696_2222).

Thiamine biosynthesis, archaea, AIR (+ NAD+) => TMP/TPP (module M00896, partly present):
1. Glycine + NAD+ => ADP-5-ethyl-4-methylthiazole-2-carboxylate. Reaction R12026. No gene is listed for this step.
2. ADP-5-ethyl-4-methylthiazole-2-carboxylate => 2-(2-Carboxy-4-methylthiazol-5-yl)ethyl phosphate. Reaction R10711. No gene is listed for this step.
3. New starting compound: Aminoimidazole ribotide => 4-Amino-2-methyl-5-(phosphooxymethyl)pyrimidine. Reaction R03472. No gene is listed for this step.
4. 4-Amino-2-methyl-5-(phosphooxymethyl)pyrimidine => 4-Amino-5-hydroxymethyl-2-methylpyrimidine diphosphate. ATP + 4-Amino-2-methyl-5-(phosphooxymethyl)pyrimidine <=> ADP + 4-Amino-5-hydroxymethyl-2-methylpyrimidine diphosphate (R04509, EC 2.7.4.7). Catalysed by hydroxymethylpyrimidine/phosphomethylpyrimidine kinase: thiD (SAMEA4475696_0003).
5. 4-Amino-5-hydroxymethyl-2-methylpyrimidine diphosphate + 2-(2-Carboxy-4-methylthiazol-5-yl)ethyl phosphate => Thiamin monophosphate. 4-Amino-5-hydroxymethyl-2-methylpyrimidine diphosphate + 2-(2-Carboxy-4-methylthiazol-5-yl)ethyl phosphate <=> Thiamin monophosphate + Diphosphate + CO2 (R10712, EC 2.5.1.3). Catalysed by thiamine-phosphate pyrophosphorylase: thiE_1 (SAMEA4475696_0002), thiE_2 (SAMEA4475696_0563).
6. Thiamin monophosphate => Thiamin diphosphate. ATP + Thiamin monophosphate <=> ADP + Thiamin diphosphate (R00617, EC 2.7.4.16). Catalysed by thiamine-monophosphate kinase: thiL (SAMEA4475696_1046).

Further reactions:
  Cobalt-sirohydrochlorin => Cobalt-factor III. Cobalt-sirohydrochlorin + S-Adenosyl-L-methionine <=> Cobalt-factor III + S-Adenosyl-L-homocysteine (R05808, EC 2.1.1.151). Catalysed by precorrin-2 C20-methyltransferase / precorrin-3B C17-methyltransferase: cobI.
  Cobalt-precorrin 4 => Cobalt-precorrin 5A. Cobalt-precorrin 4 + S-Adenosyl-L-methionine <=> Cobalt-precorrin 5A + S-Adenosyl-L-homocysteine (R05810, EC 2.1.1.271). Catalysed by precorrin-4/cobalt-precorrin-4 C11-methyltransferase: cobM.
  Cobalt-precorrin 6 => Cobalt-dihydro-precorrin 6. Cobalt-precorrin 6 + NADH + H+ <=> Cobalt-dihydro-precorrin 6 + NAD+ (R05812, EC 1.3.1.106). Catalysed by precorrin-6A/cobalt-precorrin-6A reductase: cobK.
  Cobalt-dihydro-precorrin 6 => Cobalt-precorrin 7. Cobalt-dihydro-precorrin 6 + S-Adenosyl-L-methionine <=> Cobalt-precorrin 7 + S-Adenosyl-L-homocysteine + CO2 (R07774, EC 2.1.1.196). Catalysed by precorrin-6B C5,15-methyltransferase / cobalt-precorrin-6B C5,C15-methyltransferase: cobL.
  Cobalt-precorrin 7 => Cobalt-precorrin 8. Cobalt-precorrin 7 + S-Adenosyl-L-methionine <=> Cobalt-precorrin 8 + S-Adenosyl-L-homocysteine (R07775, EC 2.1.1.289). Catalysed by precorrin-6B C5,15-methyltransferase / cobalt-precorrin-6B C5,C15-methyltransferase: cobL.
  Cobalt-precorrin 8 <=> Cobyrinate (R05814, EC 5.4.99.60). Catalysed by precorrin-8X/cobalt-precorrin-8 methylmutase: cobH.
  Cobyrinate => Cob(II)yrinate a,c diamide. Cobyrinate + 2 L-Glutamine + 2 ATP + 2 H2O <=> Cob(II)yrinate a,c diamide + 2 L-Glutamate + 2 ADP + 2 Orthophosphate (R05815, EC 6.3.5.11). Catalysed by cobyrinic acid a,c-diamide synthase: cobB.
  Malonyl-[acp] methyl ester => 3-Ketoglutaryl-[acp] methyl ester. Malonyl-[acp] methyl ester + Malonyl-[acyl-carrier protein] <=> 3-Ketoglutaryl-[acp] methyl ester + CO2 + Acyl-carrier protein (R10115, EC 2.3.1.179). Catalysed by 3-oxoacyl-[acyl-carrier-protein] synthase II: kasB (SAMEA4475696_1550).
  Glutaryl-[acp] methyl ester => 3-Ketopimeloyl-[acp] methyl ester. Glutaryl-[acp] methyl ester + Malonyl-[acyl-carrier protein] <=> 3-Ketopimeloyl-[acp] methyl ester + CO2 + Acyl-carrier protein (R10119, EC 2.3.1.179). Catalysed by 3-oxoacyl-[acyl-carrier-protein] synthase II: kasB.
  1-Deoxy-D-xylulose 5-phosphate + Iminoglycine + Thiocarboxy-[sulfur-carrier protein] => 2-[(2R,5Z)-2-Carboxy-4-methylthiazol-5(2H)-ylidene]ethyl phosphate. 1-Deoxy-D-xylulose 5-phosphate + Iminoglycine + Thiocarboxy-[sulfur-carrier protein] <=> 2-[(2R,5Z)-2-Carboxy-4-methylthiazol-5(2H)-ylidene]ethyl phosphate + Sulfur-carrier protein + 2 H2O (R10247, EC 2.8.1.10). Catalysed by thiazole synthase: thiG (SAMEA4475696_0560).
  2-Methoxy-6-all-trans-polyprenyl-1,4-benzoquinol => 5-Methoxy-2-methyl-3-(all-trans-polyprenyl)benzene-1,4-diol. S-Adenosyl-L-methionine + 2-Methoxy-6-all-trans-polyprenyl-1,4-benzoquinol <=> S-Adenosyl-L-homocysteine + 5-Methoxy-2-methyl-3-(all-trans-polyprenyl)benzene-1,4-diol (R09737, EC 2.1.1.201). Catalysed by demethylmenaquinone methyltransferase / 2-methoxy-6-polyprenyl-1,4-benzoquinol methylase: ubiE.
  L-Kynurenine => 3-Hydroxy-L-kynurenine. L-Kynurenine + Oxygen + NADPH + H+ <=> 3-Hydroxy-L-kynurenine + NADP+ + H2O (R01960, EC 1.14.13.9). Catalysed by kynurenine 3-monooxygenase: kmo (SAMEA4475696_2017).
  Nicotinate D-ribonucleotide => Deamino-NAD+. ATP + Nicotinate D-ribonucleotide <=> Diphosphate + Deamino-NAD+ (R03005, EC 2.7.7.18). Catalysed by nicotinate-nucleotide adenylyltransferase: nadD (SAMEA4475696_1155).
  Deamino-NAD+ => NAD+. ATP + Deamino-NAD+ + Ammonia <=> AMP + Diphosphate + NAD+ (R00189, EC 6.3.1.5). Catalysed by NAD+ synthase: nadE_1 (SAMEA4475696_0467), nadE_2 (SAMEA4475696_2190).
  D-Fructose 6-phosphate => D-Mannose 6-phosphate. D-Mannose 6-phosphate <=> D-Fructose 6-phosphate (R00772, EC 5.3.1.8). Catalysed by mannose-6-phosphate isomerase: manA (SAMEA4475696_0088).
  7,8-Dihydroneopterin => 6-(Hydroxymethyl)-7,8-dihydropterin. 7,8-Dihydroneopterin <=> Glycolaldehyde + 6-(Hydroxymethyl)-7,8-dihydropterin (R03504, EC 4.1.2.25). Catalysed by dihydroneopterin aldolase / 2-amino-4-hydroxy-6-hydroxymethyldihydropteridine diphosphokinase: sulD (SAMEA4475696_0663).
  6-(Hydroxymethyl)-7,8-dihydropterin => Dihydropteroate. 6-(Hydroxymethyl)-7,8-dihydropterin + 4-Aminobenzoate <=> Dihydropteroate + H2O (R03066, EC 2.5.1.15). Catalysed by dihydropteroate synthase: folP1 (SAMEA4475696_0662).
  6-Hydroxymethyl-7,8-dihydropterin diphosphate => Dihydropteroate. 6-Hydroxymethyl-7,8-dihydropterin diphosphate + 4-Aminobenzoate <=> Diphosphate + Dihydropteroate (R03067, EC 2.5.1.15). Catalysed by dihydropteroate synthase: folP1.
  Dihydropteroate => Dihydrofolate. ATP + Dihydropteroate + L-Glutamate <=> ADP + Orthophosphate + Dihydrofolate (R02237, EC 6.3.2.12, 6.3.2.17). Catalysed by dihydrofolate synthase / folylpolyglutamate synthase: fgs (SAMEA4475696_1421).
  Dihydrofolate <=> Tetrahydrofolate. Tetrahydrofolate + NAD+ <=> Dihydrofolate + NADH + H+ (R00936, EC 1.5.1.3). Catalysed by dihydrofolate reductase: dhfrIII (SAMEA4475696_1458).
  Dihydrofolate <=> Tetrahydrofolate. Tetrahydrofolate + NADP+ <=> Dihydrofolate + NADPH + H+ (R00939, EC 1.5.1.3). Catalysed by dihydrofolate reductase: dhfrIII.
  D-Glucose 1-phosphate => UDP-glucose. UTP + D-Glucose 1-phosphate <=> Diphosphate + UDP-glucose (R00289, EC 2.7.7.9). Catalysed by UTP--glucose-1-phosphate uridylyltransferase: SAMEA4475696_0541.
  UDP-glucose => UDP-glucuronate. UDP-glucose + H2O + 2 NAD+ <=> UDP-glucuronate + 2 NADH + 2 H+ (R00286, EC 1.1.1.22). Catalysed by UDPglucose 6-dehydrogenase: ugd (SAMEA4475696_0049).
  L-Valine <=> 3-Methyl-2-oxobutanoic acid. L-Valine + 2-Oxoglutarate <=> 3-Methyl-2-oxobutanoic acid + L-Glutamate (R01214, EC 2.6.1.42). Catalysed by branched-chain amino acid aminotransferase: ilvE (SAMEA4475696_1014).
  8-Amino-7-(carboxyamino)nonanoate => Dethiobiotin. 8-Amino-7-(carboxyamino)nonanoate + ATP <=> Dethiobiotin + ADP + Orthophosphate (R12934, EC 6.3.3.3). Catalysed by dethiobiotin synthetase: bioD.
  Fe-coproporphyrin III => Heme. Fe-coproporphyrin III + 2 S-Adenosyl-L-methionine <=> Heme + 2 CO2 + 2 5'-Deoxyadenosine + 2 L-Methionine (R12002, EC 1.3.98.6). Catalysed by AdoMet-dependent heme synthase: SAMEA4475696_0111.
  D-Ribose 5-phosphate + D-Glyceraldehyde 3-phosphate + L-Glutamine => Pyridoxal phosphate. D-Ribose 5-phosphate + D-Glyceraldehyde 3-phosphate + L-Glutamine <=> Pyridoxal phosphate + L-Glutamate + 3 H2O + Orthophosphate (R10089, EC 4.3.3.6). Catalysed by pyridoxal 5'-phosphate synthase pdxS subunit: pdxS (SAMEA4475696_1641); pyridoxal 5'-phosphate synthase pdxT subunit: pdxT (SAMEA4475696_1643).
  Chorismate => 4-Amino-4-deoxychorismate. Chorismate + L-Glutamine <=> 4-Amino-4-deoxychorismate + L-Glutamate (R01716, EC 2.6.1.85). Catalysed by para-aminobenzoate synthetase component II: trpG (SAMEA4475696_0419); para-aminobenzoate synthetase / 4-amino-4-deoxychorismate lyase: pabB (SAMEA4475696_2346).
  4-Amino-4-deoxychorismate => 4-Aminobenzoate. 4-Amino-4-deoxychorismate <=> 4-Aminobenzoate + Pyruvate (R05553, EC 4.1.3.38). Catalysed by para-aminobenzoate synthetase / 4-amino-4-deoxychorismate lyase: pabB.
  Phylloquinone => Phylloquinol. Phylloquinone + NADH + H+ <=> Phylloquinol + NAD+ (R03816, EC 1.6.5.2). Catalysed by NAD(P)H dehydrogenase (quinone): azoB (SAMEA4475696_0070).
  Heme => Heme O. Heme + H2O + trans,trans-Farnesyl diphosphate <=> Heme O + Diphosphate (R07411, EC 2.5.1.141). Catalysed by heme o synthase: ctaB (SAMEA4475696_1784).
  Heme O => Heme A. Heme O + H2O + 2 Acceptor <=> Heme A + 2 Reduced acceptor (R07412, EC 1.17.99.9). Catalysed by heme a synthase: ctaA (SAMEA4475696_1783).
  GTP => 7,8-Dihydroneopterin 3'-triphosphate. GTP + H2O <=> 7,8-Dihydroneopterin 3'-triphosphate + Formate (R00424, EC 3.5.4.16). Catalysed by GTP cyclohydrolase IA: folE (SAMEA4475696_0661).
  4-Methyl-5-(2-phosphooxyethyl)thiazole + 4-Amino-5-hydroxymethyl-2-methylpyrimidine diphosphate => Thiamin monophosphate. 4-Amino-5-hydroxymethyl-2-methylpyrimidine diphosphate + 4-Methyl-5-(2-phosphooxyethyl)thiazole <=> Diphosphate + Thiamin monophosphate (R03223, EC 2.5.1.3). Catalysed by thiamine-phosphate pyrophosphorylase: thiE_1, thiE_2.
  Menaquinone => Menaquinol. Menaquinone + H+ + NADH <=> Menaquinol + NAD+ (R02964, EC 1.6.5.2). Catalysed by NAD(P)H dehydrogenase (quinone): azoB.
  NAD+ => NADP+. ATP + NAD+ <=> ADP + NADP+ (R00104, EC 2.7.1.23). Catalysed by NAD+ kinase: ppnK (SAMEA4475696_1210).
  Dihydrofolate <=> Folate. Dihydrofolate + NAD+ <=> Folate + NADH + H+ (R02235, EC 1.5.1.3). Catalysed by dihydrofolate reductase: dhfrIII.
  Folate => Tetrahydrofolate. Tetrahydrofolate + 2 NAD+ <=> Folate + 2 NADH + 2 H+ (R00937, EC 1.5.1.3). Catalysed by dihydrofolate reductase: dhfrIII.
  Tetrahydrofolate <=> THF-L-glutamate. ATP + Tetrahydrofolate + L-Glutamate <=> ADP + Orthophosphate + THF-L-glutamate (R00942, EC 6.3.2.17). Catalysed by dihydrofolate synthase / folylpolyglutamate synthase: fgs.
  Folate => Tetrahydrofolate. Tetrahydrofolate + 2 NADP+ <=> Folate + 2 NADPH + 2 H+ (R00940, EC 1.5.1.3). Catalysed by dihydrofolate reductase: dhfrIII.
  Dihydrofolate <=> Folate. Dihydrofolate + NADP+ <=> Folate + NADPH + H+ (R02236, EC 1.5.1.3). Catalysed by dihydrofolate reductase: dhfrIII.
  Thiamine => 5-(2-Hydroxyethyl)-4-methylthiazole + 4-Amino-5-hydroxymethyl-2-methylpyrimidine. Thiamine + H2O <=> 4-Amino-5-hydroxymethyl-2-methylpyrimidine + 5-(2-Hydroxyethyl)-4-methylthiazole + H+ (R02133, EC 3.5.99.2). Catalysed by thiaminase (transcriptional activator TenA): tenA (SAMEA4475696_0004).
  4-Amino-5-hydroxymethyl-2-methylpyrimidine => 4-Amino-2-methyl-5-(phosphooxymethyl)pyrimidine. ATP + 4-Amino-5-hydroxymethyl-2-methylpyrimidine <=> ADP + 4-Amino-2-methyl-5-(phosphooxymethyl)pyrimidine (R03471, EC 2.7.1.49). Catalysed by hydroxymethylpyrimidine/phosphomethylpyrimidine kinase: thiD.
  5-(2-Hydroxyethyl)-4-methylthiazole => 4-Methyl-5-(2-phosphooxyethyl)thiazole. ATP + 5-(2-Hydroxyethyl)-4-methylthiazole <=> ADP + 4-Methyl-5-(2-phosphooxyethyl)thiazole (R04448, EC 2.7.1.50). Catalysed by hydroxyethylthiazole kinase: thiM (SAMEA4475696_0001).
  Enzyme N6-(dihydrolipoyl)lysine <=> Enzyme N6-(lipoyl)lysine. Enzyme N6-(dihydrolipoyl)lysine + NAD+ <=> Enzyme N6-(lipoyl)lysine + NADH + H+ (R07618, EC 1.8.1.4). Catalysed by dihydrolipoyl dehydrogenase: pdhD (SAMEA4475696_1251), lpd (SAMEA4475696_1979).
  Pyridoxal <=> Pyridoxal phosphate. ATP + Pyridoxal <=> ADP + Pyridoxal phosphate (R00174, EC 2.7.1.35). Catalysed by pyridoxine kinase: pdxK (SAMEA4475696_0238).
  L-Methionine => S-Adenosyl-L-methionine. Orthophosphate + Diphosphate + S-Adenosyl-L-methionine <=> ATP + L-Methionine + H2O (R00177, EC 2.5.1.6). Catalysed by S-adenosylmethionine synthetase: metK (SAMEA4475696_1270).
  Nicotinamide => Nicotinate. Nicotinamide + H2O <=> Nicotinate + Ammonia (R01268, EC 3.5.1.19). Catalysed by nicotinamidase/pyrazinamidase: SAMEA4475696_1606.
  Nicotinate => Nicotinate D-ribonucleotide. Nicotinate D-ribonucleotide + Diphosphate + ADP + Orthophosphate <=> Nicotinate + 5-Phospho-alpha-D-ribose 1-diphosphate + ATP + H2O + H+ (R01724, EC 6.3.4.21). Catalysed by nicotinate phosphoribosyltransferase: pncB (SAMEA4475696_1356).
  Cob(I)alamin => Cobamide coenzyme. ATP + Cob(I)alamin <=> Triphosphate + Cobamide coenzyme (R01492, EC 2.5.1.17). Catalysed by cob(I)alamin adenosyltransferase: SAMEA4475696_0972; cob(I)alamin adenosyltransferase: cobO.
  Pyridoxine <=> Pyridoxine phosphate. ATP + Pyridoxine <=> ADP + Pyridoxine phosphate (R01909, EC 2.7.1.35). Catalysed by pyridoxine kinase: pdxK.
  L-Cysteine => [Enzyme]-S-sulfanylcysteine. [Enzyme]-cysteine + L-Cysteine <=> [Enzyme]-S-sulfanylcysteine + L-Alanine (R07460, EC 2.8.1.7). Catalysed by cysteine desulfurase: iscS (SAMEA4475696_0989).
  7,8-Dihydrobiopterin => Tetrahydrobiopterin. Tetrahydrobiopterin + NADP+ <=> 7,8-Dihydrobiopterin + NADPH + H+ (R11765, EC 1.5.1.3). Catalysed by dihydrofolate reductase: dhfrIII.
  THF-polyglutamate <=> THF-polyglutamate. ATP + THF-polyglutamate(n) + L-Glutamate <=> ADP + Orthophosphate + THF-polyglutamate(n+1) (R04241, EC 6.3.2.17). Catalysed by dihydrofolate synthase / folylpolyglutamate synthase: fgs.

Modules complete in this genome:
  Adenine ribonucleotide biosynthesis, IMP => ADP,ATP (M00049)
  Pyrimidine ribonucleotide biosynthesis, UMP => UDP/UTP,CDP/CTP (M00052)
  C1-unit interconversion, prokaryotes (M00140)
  Coenzyme A biosynthesis, pantothenate => CoA (M00120)
  Biotin biosynthesis, pimeloyl-ACP/CoA => biotin (M00123)
  Lipoic acid biosynthesis, plants and bacteria, octanoyl-ACP => dihydrolipoyl-E2/H (M00881)
  Heme biosynthesis, bacteria, glutamyl-tRNA => coproporphyrin III => heme (M00926)
  Pyridoxal phosphate biosynthesis, R5P + glyceraldehyde-3P + glutamine => pyridoxal-P (M00916)
